KBase model GCF_000816085.1: Inorganic Ion Transport and Metabolism
Organism: Staphylococcus hyicus
9 reactions and 16 genes.
The model file names no subsystems; reactions are grouped by the subsystem or pathway that their identifiers have in BiGG, VMH, KEGG or MetaCyc, so a group may be only a fragment of its pathway.

- H+ [extracellular space] + Nitrite [extracellular space] <=> H+ [cytosol] + Nitrite [cytosol]. nitrite transport in via proton symport, reversible, encoded by (SHYC_RS02345 and SHYC_RS02760) or SHYC_RS02420.
- H2O [cytosol] + ATP [cytosol] + Cd2+ [cytosol] => ADP [cytosol] + Phosphate [cytosol] + H+ [cytosol] + Cd2+ [extracellular space]. Cadmium-translocating P-type ATPase (EC 3.6.3.3, 3.6.3.46, 3.A.3.-.-), encoded by SHYC_RS03775 and SHYC_RS07720.
- H2O [cytosol] + ATP [cytosol] + Fe2+ [extracellular space] => ADP [cytosol] + Phosphate [cytosol] + H+ [cytosol] + Fe2+ [cytosol]. iron (II) transport via ABC system, encoded by SHYC_RS00825 or feoB.
- H2O [cytosol] + ATP [cytosol] + Phosphate [extracellular space] <=> ADP [cytosol] + 2 Phosphate [cytosol] + H+ [cytosol]. phosphate-transporting ATPase (EC 3.6.3.27, 3.A.1.7.-, 7.3.2.1), encoded by pstA and SHYC_RS06595 and pstC and pstB.
- H2O [cytosol] + ATP [cytosol] + Zn2+ [extracellular space] => ADP [cytosol] + Phosphate [cytosol] + Zn2+ [cytosol] + H+ [cytosol]. zinc transport via ABC system (EC 3.A.1.15.-, 7.2.2.s), encoded by SHYC_RS06570 and SHYC_RS06565.
- H2O [cytosol] + ATP [cytosol] + K+ [extracellular space] => ADP [cytosol] + Phosphate [cytosol] + H+ [cytosol] + K+ [cytosol]. K(+)-importing ATPase (EC 3.6.3.10, 3.6.3.12, 7.2.2.d), encoded by kdpB or kdpA or kdpC.
- H2O [cytosol] + ATP [cytosol] + fe3 [extracellular space] => ADP [cytosol] + Phosphate [cytosol] + H+ [cytosol] + fe3 [cytosol]. ATP phosphohydrolase (ferric-ion-transporting) (EC 3.6.3.30, 7.2.2.e), no gene assigned.
- H2O [cytosol] + ATP [cytosol] + Hg2+ [cytosol] => ADP [cytosol] + Phosphate [cytosol] + H+ [cytosol] + Hg2+ [extracellular space]. Mercury (Hg+2) ABC transporter, encoded by SHYC_RS03775 and SHYC_RS07720.
- Sulfate + H+ => 2 O2 + H2S in the cytosol. Hydrogen sulfide oxidation, no gene assigned.

Genes: SHYC_RS02345, SHYC_RS02760, SHYC_RS02420, SHYC_RS03775, SHYC_RS07720, SHYC_RS00825, feoB, pstA, SHYC_RS06595, pstC, pstB, SHYC_RS06570, SHYC_RS06565, kdpB, kdpA, kdpC